Fatty acid synthesis in Streptococcus pneumoniae Taiwan19F 14
Subsystem of AGORA2 Streptococcus pneumoniae Taiwan19F 14, a genome-scale metabolic model of Streptococcus pneumoniae Taiwan19F 14, version 2.01. It holds 77 reactions and 3 genes.

1. 3-oxoacyl-[acyl-carrier-protein] synthase (n-C10:0) (3OAS100), EC 2.3.1.41
   H+ + Malonyl-[acyl-carrier protein] + Octanoyl-ACP (n-C8:0ACP) => 3-Oxodecanoyl-[acyl-carrier protein] + acyl carrier protein + CO2  (cytosol)
   Genes: SPT_RS02285 and SPT_RS02310

2. 3-oxoacyl-[acyl-carrier-protein] reductase (n-C10:0) (3OAR100), EC 1.1.1.100
   3-Oxodecanoyl-[acyl-carrier protein] + H+ + NADPH <=> (R)-3-Hydroxydecanoyl-[acyl-carrier protein] + NADP+  (cytosol)
   Genes: SPT_RS02305

3. 10-methyl-undecanoyl-ACPmalonyl-[acyl-carrier-protein] C-acyltransferase (decarboxylating) (3OAS10M11), EC 2.3.1.41
   10-methyl-undecanoyl-ACP + H+ + Malonyl-[acyl-carrier protein] => 12-methyl-3-oxo-tridecanoyl-ACP + acyl carrier protein + CO2  (cytosol)
   Genes: SPT_RS02285 and SPT_RS02310

4. 12-methyl-3-oxo-tridecanoyl-ACPNADP+ oxidoreductase (3OAR12M13), EC 1.1.1.100
   12-methyl-3-oxo-tridecanoyl-ACP + H+ + NADPH <=> 12-methyl-3-hydroxy-tridecanoyl-ACP + NADP+  (cytosol)
   Genes: SPT_RS02305

5. 3-oxoacyl-[acyl-carrier-protein] synthase (n-C12:0) (3OAS120), EC 2.3.1.41
   Decanoyl-ACP (n-C10:0ACP) + H+ + Malonyl-[acyl-carrier protein] => 3-Oxododecanoyl-[acyl-carrier protein] + acyl carrier protein + CO2  (cytosol)
   Genes: SPT_RS02310 and SPT_RS02285

6. 3-oxoacyl-[acyl-carrier-protein] reductase (n-C12:0) (3OAR120), EC 1.1.1.100
   3-Oxododecanoyl-[acyl-carrier protein] + H+ + NADPH <=> (R)-3-Hydroxydodecanoyl-[acyl-carrier protein] + NADP+  (cytosol)
   Genes: SPT_RS02305

7. 12-methyl-tridecanoyl-ACPmalonyl-[acyl-carrier-protein] C-acyltransferase (decarboxylating) (3OAS12M13), EC 2.3.1.41
   12-methyl-tridecanoyl-ACP + H+ + Malonyl-[acyl-carrier protein] => 14-methyl-3-oxo-pentadecanoyl-ACP + acyl carrier protein + CO2  (cytosol)
   Genes: SPT_RS02310 and SPT_RS02285

8. 14-methyl-3-oxo-pentadecanoyl-ACPNADP+ oxidoreductase (3OAR14M15), EC 1.1.1.100
   14-methyl-3-oxo-pentadecanoyl-ACP + H+ + NADPH <=> 14-methyl-3-hydroxy-pentadecanoyl-ACP + NADP+  (cytosol)
   Genes: SPT_RS02305

9. 3-oxoacyl-[acyl-carrier-protein] synthase (n-C14:0) (3OAS140), EC 2.3.1.41
   Dodecanoyl-ACP (n-C12:0ACP) + H+ + Malonyl-[acyl-carrier protein] => 3-Oxotetradecanoyl-[acyl-carrier protein] + acyl carrier protein + CO2  (cytosol)
   Genes: SPT_RS02310 and SPT_RS02285

10. 3-oxoacyl-[acyl-carrier-protein] reductase (n-C14:0) (3OAR140), EC 1.1.1.100
   3-Oxotetradecanoyl-[acyl-carrier protein] + H+ + NADPH <=> (R)-3-Hydroxytetradecanoyl-[acyl-carrier protein] + NADP+  (cytosol)
   Genes: SPT_RS02305

11. 3-oxoacyl-[acyl-carrier-protein] synthase (n-C16:0) (3OAS160), EC 2.3.1.41
   H+ + Malonyl-[acyl-carrier protein] + Myristoyl-ACP (n-C14:0ACP) => 3-Oxohexadecanoyl-[acyl-carrier protein] + acyl carrier protein + CO2  (cytosol)
   Genes: SPT_RS02310 and SPT_RS02285

12. 3-oxoacyl-[acyl-carrier-protein] reductase (n-C16:0) (3OAR160), EC 1.1.1.100
   3-Oxohexadecanoyl-[acyl-carrier protein] + H+ + NADPH <=> R-3-hydroxypalmitoyl-[acyl-carrier protein] + NADP+  (cytosol)
   Genes: SPT_RS02305

13. 3-oxoacyl-[acyl-carrier-protein] synthase (n-C18:0) (3OAS180), EC 2.3.1.41
   H+ + Malonyl-[acyl-carrier protein] + Palmitoyl-ACP (n-C16:0ACP) => 3-Oxooctadecanoyl-[acyl-carrier protein] + acyl carrier protein + CO2  (cytosol)
   Genes: SPT_RS02310 and SPT_RS02285

14. 3-oxoacyl-[acyl-carrier-protein] reductase (n-C18:0) (3OAR180), EC 1.1.1.100
   3-Oxooctadecanoyl-[acyl-carrier protein] + H+ + NADPH <=> (R)-3-Hydroxyoctadecanoyl-[acyl-carrier protein] + NADP+  (cytosol)
   Genes: SPT_RS02305

15. 2-methylpropionyl-ACPmalonyl-[acyl-carrier-protein] C-acyltransferase (decarboxylating) (3OAS2M3), EC 2.3.1.41
   2-methylpropionyl-ACP,isobutyryl-ACP + H+ + Malonyl-[acyl-carrier protein] => 4-methyl-3-oxo-pentanoyl-ACP + acyl carrier protein + CO2  (cytosol)
   Genes: SPT_RS02285 and SPT_RS02310

16. 4-methyl-3-oxo-pentanoyl-ACPNADP+ oxidoreductase (3OAR4M5), EC 1.1.1.100
   4-methyl-3-oxo-pentanoyl-ACP + H+ + NADPH <=> 4-methyl-3-hydroxy-pentanoyl-ACP + NADP+  (cytosol)
   Genes: SPT_RS02305

17. 3-methylbutanoyl-ACPmalonyl-[acyl-carrier-protein] C-acyltransferase (decarboxylating) (3OAS3M4), EC 2.3.1.41
   3-methylbutanoyl-ACP,isovaleryl-ACP + H+ + Malonyl-[acyl-carrier protein] => 5-methyl-3-oxo-hexanoyl-ACP + acyl carrier protein + CO2  (cytosol)
   Genes: SPT_RS02310 and SPT_RS02285

18. 5-methyl-3-oxo-hexanoyl-ACPNADP+ oxidoreductase (3OAR5M6), EC 1.1.1.100
   5-methyl-3-oxo-hexanoyl-ACP + H+ + NADPH <=> 5-methyl-3-hydroxy-hexanoyl-ACP + NADP+  (cytosol)
   Genes: SPT_RS02305

19. 5-methyl-3-hydroxy-hexanoyl-ACP hydro-lyase (3HAD5M6), EC 4.2.1.59
   5-methyl-3-hydroxy-hexanoyl-ACP => 5-methyl-trans-hex-2-enoyl-ACP + H2O  (cytosol)

20. 5mthex2eACP[c][e]:nad[c]P+ oxidoreductase (A-specific) (EAR5M6), EC 1.3.1.10
   5-methyl-trans-hex-2-enoyl-ACP + H+ + NADPH => 5-methyl-hexanoyl-ACP + NADP+  (cytosol)

21. 5-methyl-hexanoyl-ACPmalonyl-[acyl-carrier-protein] C-acyltransferase (decarboxylating) (3OAS5M6), EC 2.3.1.41
   5-methyl-hexanoyl-ACP + H+ + Malonyl-[acyl-carrier protein] => 7-methyl-3-oxo-octanoyl-ACP + acyl carrier protein + CO2  (cytosol)
   Genes: SPT_RS02285 and SPT_RS02310

22. 7-methyl-3-oxo-octanoyl-ACPNADP+ oxidoreductase (3OAR7M8), EC 1.1.1.100
   7-methyl-3-oxo-octanoyl-ACP + H+ + NADPH <=> 7-methyl-3-hydroxy-octanoyl-ACP + NADP+  (cytosol)
   Genes: SPT_RS02305

23. 7-methyl-3-hydroxy-octanoyl-ACP hydro-lyase (3HAD7M8), EC 4.2.1.59
   7-methyl-3-hydroxy-octanoyl-ACP => 7-methyl-trans-oct-2-enoyl-ACP + H2O  (cytosol)

24. 7mtoct2eACP[c][e]:nad[c]P+ oxidoreductase (A-specific) (EAR7M8), EC 1.3.1.10
   7-methyl-trans-oct-2-enoyl-ACP + H+ + NADPH => 7-methyl-octanoyl-ACP + NADP+  (cytosol)

25. 7-methyl-octanoyl-ACPmalonyl-[acyl-carrier-protein] C-acyltransferase (decarboxylating) (3OAS7M8), EC 2.3.1.41
   7-methyl-octanoyl-ACP + H+ + Malonyl-[acyl-carrier protein] => 9-methyl-3-oxo-decanoyl-ACP + acyl carrier protein + CO2  (cytosol)
   Genes: SPT_RS02285 and SPT_RS02310

26. 9-methyl-3-oxo-decanoyl-ACPNADP+ oxidoreductase (3OAR9M10), EC 1.1.1.100
   9-methyl-3-oxo-decanoyl-ACP + H+ + NADPH <=> 9-methyl-3-hydroxy-decanoyl-ACP + NADP+  (cytosol)
   Genes: SPT_RS02305

27. 9-methyl-3-hydroxy-decanoyl-ACP hydro-lyase (3HAD9M10), EC 4.2.1.59
   9-methyl-3-hydroxy-decanoyl-ACP => 9-methyl-trans-dec-2-enoyl-ACP + H2O  (cytosol)

28. 9mtdec2eACP[c][e]:nad[c]P+ oxidoreductase (A-specific (EAR9M10), EC 1.3.1.10
   9-methyl-trans-dec-2-enoyl-ACP + H+ + NADPH => 9-methyl-decanoyl-ACP + NADP+  (cytosol)

29. 9-methyl-decanoyl-ACPmalonyl-[acyl-carrier-protein] C-acyltransferase (decarboxylating) (3OAS9M10), EC 2.3.1.41
   9-methyl-decanoyl-ACP + H+ + Malonyl-[acyl-carrier protein] => 11-methyl-3-oxo-dodecanoyl-ACP + acyl carrier protein + CO2  (cytosol)
   Genes: SPT_RS02285 and SPT_RS02310

30. 11-methyl-3-oxo-dodecanoyl-ACPNADP+ oxidoreductase (3OAR11M12), EC 1.1.1.100
   11-methyl-3-oxo-dodecanoyl-ACP + H+ + NADPH <=> 11-methyl-3-hydroxy-dodecanoyl-ACP + NADP+  (cytosol)
   Genes: SPT_RS02305

31. 11-methyl-3-hydroxy-dodecanoyl-ACP hydro-lyase (3HAD11M12), EC 4.2.1.59
   11-methyl-3-hydroxy-dodecanoyl-ACP => 11-methyl-trans-dodec-2-enoyl-ACP + H2O  (cytosol)

32. 11mtddec2eACP[c][e]:nad[c]P+ oxidoreductase (A-specific) (EAR11M12), EC 1.3.1.10
   11-methyl-trans-dodec-2-enoyl-ACP + H+ + NADPH => 11-methyl-dodecanoyl-ACP + NADP+  (cytosol)

33. 11-methyl-dodecanoyl-ACPmalonyl-[acyl-carrier-protein] C-acyltransferase (decarboxylating) (3OAS11M12), EC 2.3.1.41
   11-methyl-dodecanoyl-ACP + H+ + Malonyl-[acyl-carrier protein] => 13-methyl-3-oxo-tetra-decanoyl-ACP + acyl carrier protein + CO2  (cytosol)
   Genes: SPT_RS02285 and SPT_RS02310

34. 13-methyl-3-oxo-tetra-decanoyl-ACPNADP+ oxidoreductase (3OAR13M14), EC 1.1.1.100
   13-methyl-3-oxo-tetra-decanoyl-ACP + H+ + NADPH <=> 13-methyl-3-hydroxy-tetra-decanoyl-ACP + NADP+  (cytosol)
   Genes: SPT_RS02305

35. 13-methyl-3-hydroxy-tetra-decanoyl-ACP hydro-lyase (3HAD13M14), EC 4.2.1.59
   13-methyl-3-hydroxy-tetra-decanoyl-ACP => 13-methyl-trans-tetra-dec-2-enoyl-ACP + H2O  (cytosol)

36. 13mtmrs2eACP[c][e]:nad[c]P+ oxidoreductase (A-specific) (EAR13M14), EC 1.3.1.10
   13-methyl-trans-tetra-dec-2-enoyl-ACP + H+ + NADPH => 13-methyl-tetra-decanoyl-ACP + NADP+  (cytosol)

37. 13-methyl-tetra-decanoyl-ACPmalonyl-[acyl-carrier-protein] C-acyltransferase (decarboxylating) (3OAS13M14), EC 2.3.1.41
   13-methyl-tetra-decanoyl-ACP + H+ + Malonyl-[acyl-carrier protein] => 15-methyl-3-oxo-hexa-decanoyl-ACP + acyl carrier protein + CO2  (cytosol)
   Genes: SPT_RS02310 and SPT_RS02285

38. 15-methyl-3-oxo-hexa-decanoyl-ACPNADP+ oxidoreductase (3OAR15M16), EC 1.1.1.100
   15-methyl-3-oxo-hexa-decanoyl-ACP + H+ + NADPH <=> 15-methyl-3-hydroxy-hexa-decanoyl-ACP + NADP+  (cytosol)
   Genes: SPT_RS02305

39. 15-methyl-3-hydroxy-hexa-decanoyl-ACP hydro-lyase (3HAD15M16), EC 4.2.1.59
   15-methyl-3-hydroxy-hexa-decanoyl-ACP => 15-methyl-trans-hexa-dec-2-enoyl-ACP + H2O  (cytosol)

40. 15mtpalm2eACP[c][e]:nad[c]P+ oxidoreductase (A-specific) (EAR15M16), EC 1.3.1.10
   15-methyl-trans-hexa-dec-2-enoyl-ACP + H+ + NADPH => 15-methyl-hexa-decanoyl-ACP + NADP+  (cytosol)

41. 4-methyl-3-oxo-hexanoyl-ACPmalonyl-[acyl-carrier-protein] C-acyltransferase (decarboxylating) (3OAS4M3O6), EC 2.3.1.41
   2-methylbutanoyl-ACP,2-methylbutyryl-ACP + H+ + Malonyl-[acyl-carrier protein] => 4-methyl-3-oxo-hexanoyl-ACP + acyl carrier protein + CO2  (cytosol)
   Genes: SPT_RS02310 and SPT_RS02285

42. 4-methyl-3-oxo-hexanoyl-ACPNADP+ oxidoreductase (3OAR4M6), EC 1.1.1.100
   4-methyl-3-oxo-hexanoyl-ACP + H+ + NADPH <=> 4-methyl-3-hydroxy-hexanoyl-ACP + NADP+  (cytosol)
   Genes: SPT_RS02305

43. 4-methyl-3-hydroxy-hexanoyl-ACP hydro-lyase (3HAD4M6), EC 4.2.1.59
   4-methyl-3-hydroxy-hexanoyl-ACP => 4-methyl-trans-hex-2-enoyl-ACP + H2O  (cytosol)

44. 4mthex2eACP[c][e]:nad[c]P+ oxidoreductase (A-specific) (EAR4M6), EC 1.3.1.10
   4-methyl-trans-hex-2-enoyl-ACP + H+ + NADPH => 4-methyl-hexanoyl-ACP + NADP+  (cytosol)

45. 4-methyl-hexanoyl-ACPmalonyl-[acyl-carrier-protein] C-acyltransferase (decarboxylating) (3OAS4M6), EC 2.3.1.41
   4-methyl-hexanoyl-ACP + H+ + Malonyl-[acyl-carrier protein] => 6-methyl-3-oxo-octanoyl-ACP + acyl carrier protein + CO2  (cytosol)
   Genes: SPT_RS02285 and SPT_RS02310

46. 6-methyl-3-oxo-octanoyl-ACPNADP+ oxidoreductase (3OAR6M8), EC 1.1.1.100
   6-methyl-3-oxo-octanoyl-ACP + H+ + NADPH <=> 6-methyl-3-hydroxy-octanoyl-ACP + NADP+  (cytosol)
   Genes: SPT_RS02305

47. 6-methyl-3-hydroxy-octanoyl-ACP hydro-lyase (3HAD6M8), EC 4.2.1.59
   6-methyl-3-hydroxy-octanoyl-ACP => 6-methyl-trans-oct-2-enoyl-ACP + H2O  (cytosol)

48. 6mtoct2eACP[c][e]:nad[c]P+ oxidoreductase (A-specific) (EAR6M8), EC 1.3.1.10
   6-methyl-trans-oct-2-enoyl-ACP + H+ + NADPH => 6-methyl-octanoyl-ACP + NADP+  (cytosol)

49. 6-methyl-octanoyl-ACPmalonyl-[acyl-carrier-protein] C-acyltransferase (decarboxylating) (3OAS6M8), EC 2.3.1.41
   6-methyl-octanoyl-ACP + H+ + Malonyl-[acyl-carrier protein] => 8-methyl-3-oxo-decanoyl-ACP + acyl carrier protein + CO2  (cytosol)
   Genes: SPT_RS02310 and SPT_RS02285

50. 8-methyl-3-oxo-decanoyl-ACPNADP+ oxidoreductase (3OAR8M10), EC 1.1.1.100
   8-methyl-3-oxo-decanoyl-ACP + H+ + NADPH <=> 8-methyl-3-hydroxy-decanoyl-ACP + NADP+  (cytosol)
   Genes: SPT_RS02305

51. 8-methyl-3-hydroxy-decanoyl-ACP hydro-lyase (3HAD8M10), EC 4.2.1.59
   8-methyl-3-hydroxy-decanoyl-ACP => 8-methyl-trans-dec-2-enoyl-ACP + H2O  (cytosol)

52. 8mtdec2eACP[c][e]:nad[c]P+ oxidoreductase (A-specific) (EAR8M10), EC 1.3.1.10
   8-methyl-trans-dec-2-enoyl-ACP + H+ + NADPH => 8-methyl-decanoyl-ACP + NADP+  (cytosol)

53. 8-methyl-decanoyl-ACPmalonyl-[acyl-carrier-protein] C-acyltransferase (decarboxylating) (3OAS8M10), EC 2.3.1.41
   8-methyl-decanoyl-ACP + H+ + Malonyl-[acyl-carrier protein] => 10-methyl-3-oxo-dodecanoyl-ACP + acyl carrier protein + CO2  (cytosol)
   Genes: SPT_RS02310 and SPT_RS02285

54. 10-methyl-3-oxo-dodecanoyl-ACPNADP+ oxidoreductase (3OAR10M12), EC 1.1.1.100
   10-methyl-3-oxo-dodecanoyl-ACP + H+ + NADPH <=> 10-methyl-3-hydroxy-dodecanoyl-ACP + NADP+  (cytosol)
   Genes: SPT_RS02305

55. 10-methyl-3-hydroxy-dodecanoyl-ACP hydro-lyase (3HAD10M12), EC 4.2.1.59
   10-methyl-3-hydroxy-dodecanoyl-ACP => 10-methyl-trans-dodec-2-enoyl-ACP + H2O  (cytosol)

56. 10mtddec2eACP[c][e]:nad[c]P+ oxidoreductase (A-specific) (EAR10M12), EC 1.3.1.10
   10-methyl-trans-dodec-2-enoyl-ACP + H+ + NADPH => 10-methyl-dodecanoyl-ACP + NADP+  (cytosol)

57. 10-methyl-dodecanoyl-ACPmalonyl-[acyl-carrier-protein] C-acyltransferase (decarboxylating) (3OAS10M12), EC 2.3.1.41
   10-methyl-dodecanoyl-ACP + H+ + Malonyl-[acyl-carrier protein] => 12-methyl-3-oxo-tetra-decanoyl-ACP + acyl carrier protein + CO2  (cytosol)
   Genes: SPT_RS02285 and SPT_RS02310

58. 12-methyl-3-oxo-tetra-decanoyl-ACPNADP+ oxidoreductase (3OAR12M14), EC 1.1.1.100
   12-methyl-3-oxo-tetra-decanoyl-ACP + H+ + NADPH <=> 12-methyl-3-hydroxy-tetra-decanoyl-ACP + NADP+  (cytosol)
   Genes: SPT_RS02305

59. 12-methyl-3-hydroxy-tetra-decanoyl-ACP hydro-lyase (3HAD12M14), EC 4.2.1.59
   12-methyl-3-hydroxy-tetra-decanoyl-ACP => 12-methyl-trans-tetra-dec-2-enoyl-ACP + H2O  (cytosol)

60. 12mtmrs2eACP[c][e]:nad[c]P+ oxidoreductase (A-specific) (EAR12M14), EC 1.3.1.10
   12-methyl-trans-tetra-dec-2-enoyl-ACP + H+ + NADPH => 12-methyl-tetra-decanoyl-ACP + NADP+  (cytosol)

61. 12-methyl-tetra-decanoyl-ACPmalonyl-[acyl-carrier-protein] C-acyltransferase (decarboxylating) (3OAS12M14), EC 2.3.1.41
   12-methyl-tetra-decanoyl-ACP + H+ + Malonyl-[acyl-carrier protein] => 14-methyl-3-oxo-hexa-decanoyl-ACP + acyl carrier protein + CO2  (cytosol)
   Genes: SPT_RS02310 and SPT_RS02285

62. 14-methyl-3-oxo-hexa-decanoyl-ACPNADP+ oxidoreductase (3OAR14M16), EC 1.1.1.100
   14-methyl-3-oxo-hexa-decanoyl-ACP + H+ + NADPH <=> 14-methyl-3-hydroxy-hexa-decanoyl-ACP + NADP+  (cytosol)
   Genes: SPT_RS02305

63. 14-methyl-3-hydroxy-hexa-decanoyl-ACP hydro-lyase (3HAD14M16), EC 4.2.1.59
   14-methyl-3-hydroxy-hexa-decanoyl-ACP => 14-methyl-trans-hexa-dec-2-enoyl-ACP + H2O  (cytosol)

64. 14mtpalm2eACP[c][e]:nad[c]P+ oxidoreductase (A-specific) (EAR14M16), EC 1.3.1.10
   14-methyl-trans-hexa-dec-2-enoyl-ACP + H+ + NADPH => 14-methyl-hexa-decanoyl-ACP + NADP+  (cytosol)

65. 4-methyl-pentanoyl-ACPmalonyl-[acyl-carrier-protein] C-acyltransferase (decarboxylating) (3OAS4M5), EC 2.3.1.41
   4-methyl-pentanoyl-ACP + H+ + Malonyl-[acyl-carrier protein] => 6-methyl-3-oxo-heptanoyl-ACP + acyl carrier protein + CO2  (cytosol)
   Genes: SPT_RS02310 and SPT_RS02285

66. 6-methyl-3-oxo-heptanoyl-ACPNADP+ oxidoreductase (3OAR6M7), EC 1.1.1.100
   6-methyl-3-oxo-heptanoyl-ACP + H+ + NADPH <=> 6-methyl-3-hydroxy-heptanoyl-ACP + NADP+  (cytosol)
   Genes: SPT_RS02305

67. 3-oxoacyl-[acyl-carrier-protein] synthase (n-C6:0) (3OAS60), EC 2.3.1.41
   Butyryl-ACP (n-C4:0ACP) + H+ + Malonyl-[acyl-carrier protein] => 3-Oxohexanoyl-[acyl-carrier protein] + acyl carrier protein + CO2  (cytosol)
   Genes: SPT_RS02310 and SPT_RS02285

68. 3-oxoacyl-[acyl-carrier-protein] reductase (n-C6:0) (3OAR60), EC 1.1.1.100
   3-Oxohexanoyl-[acyl-carrier protein] + H+ + NADPH <=> (R)-3-Hydroxyhexanoyl-[acyl-carrier protein] + NADP+  (cytosol)
   Genes: SPT_RS02305

69. 6-methyl-heptanoyl-ACPmalonyl-[acyl-carrier-protein] C-acyltransferase (decarboxylating) (3OAS6M7), EC 2.3.1.41
   6-methyl-heptanoyl-ACP + H+ + Malonyl-[acyl-carrier protein] => 8-methyl-3-oxo-nonanoyl-ACP + acyl carrier protein + CO2  (cytosol)
   Genes: SPT_RS02285 and SPT_RS02310

70. 8-methyl-3-oxo-nonanoyl-ACPNADP+ oxidoreductase (3OAR8M9), EC 1.1.1.100
   8-methyl-3-oxo-nonanoyl-ACP + H+ + NADPH <=> 8-methyl-3-hydroxy-nonanoyl-ACP + NADP+  (cytosol)
   Genes: SPT_RS02305

71. 3-oxoacyl-[acyl-carrier-protein] synthase (n-C8:0) (3OAS80), EC 2.3.1.41
   H+ + Hexanoyl-ACP (n-C6:0ACP) + Malonyl-[acyl-carrier protein] => 3-Oxooctanoyl-[acyl-carrier protein] + acyl carrier protein + CO2  (cytosol)
   Genes: SPT_RS02310 and SPT_RS02285

72. 3-oxoacyl-[acyl-carrier-protein] reductase (n-C8:0) (3OAR80), EC 1.1.1.100
   3-Oxooctanoyl-[acyl-carrier protein] + H+ + NADPH <=> (R)-3-Hydroxyoctanoyl-[acyl-carrier protein] + NADP+  (cytosol)
   Genes: SPT_RS02305

73. 8-methyl-nonanoyl-ACPmalonyl-[acyl-carrier-protein] C-acyltransferase (decarboxylating) (3OAS8M9), EC 2.3.1.41
   8-methyl-nonanoyl-ACP + H+ + Malonyl-[acyl-carrier protein] => 10-methyl-3-oxo-undecanoyl-ACP + acyl carrier protein + CO2  (cytosol)
   Genes: SPT_RS02285 and SPT_RS02310

74. 10-methyl-3-oxo-undecanoyl-ACPNADP+ oxidoreductase (3OAR10M11), EC 1.1.1.100
   10-methyl-3-oxo-undecanoyl-ACP + H+ + NADPH <=> 10-methyl-3-hydroxy-undecanoyl-ACP + NADP+  (cytosol)
   Genes: SPT_RS02305

75. beta-ketoacyl-ACP synthase (KAS14), EC 2.3.1.41
   Acetyl-ACP + H+ + Malonyl-[acyl-carrier protein] => acyl carrier protein + Acetoacetyl-ACP + CO2  (cytosol)
   Genes: SPT_RS02310 and SPT_RS02285

76. 3-oxoacyl-[acyl-carrier-protein] reductase (n-C4:0) (3OAR40), EC 1.1.1.100
   Acetoacetyl-ACP + H+ + NADPH <=> (3R)-3-Hydroxyacyl-[acyl-carrier protein] + NADP+  (cytosol)
   Genes: SPT_RS02305

77. Fatty acid biosynthesis (n-C18:0) (C180SN)
   Acetoacetyl-ACP + 23 H+ + 7 Malonyl-[acyl-carrier protein] + 16 NADPH => 7 acyl carrier protein + 7 CO2 + 8 H2O + 16 NADP+ + Octadecanoyl-ACP (n-C18:0ACP)  (cytosol)